Cardiolipin Biosynthesis CL(16:1(9Z)/16:0/18:1(11Z)/16:1(9Z)) (SMP0077699, PW078715)

Organism: Bos taurus
Category: Metabolic

Description:
Cardiolipin (CL) is an important component of the inner mitochondrial membrane where it constitutes about 20% of the total lipid composition. It is essential for the optimal function of numerous enzymes that are involved in mitochondrial energy metabolism. (Wikipedia) Cardiolipin biosynthesis occurs mainly in the mitochondria, but there also exists an alternative synthesis route for CDP-diacylglycerol that takes place in the endoplasmic reticulum. This second route may supplement this pathway. All membrane-localized enzymes are coloured dark green in the image. First, dihydroxyacetone phosphate (or glycerone phosphate) from glycolysis is used by the cytosolic enzyme glycerol-3-phosphate dehydrogenase [NAD(+)] to synthesize sn-glycerol 3-phosphate. Second, the mitochondrial outer membrane enzyme glycerol-3-phosphate acyltransferase esterifies an acyl-group to the sn-1 position of sn-glycerol 3-phosphate to form 1-acyl-sn-glycerol 3-phosphate (lysophosphatidic acid or LPA). Third, the enzyme 1-acyl-sn-glycerol-3-phosphate acyltransferase converts LPA into phosphatidic acid (PA or 1,2-diacyl-sn-glycerol 3-phosphate) by esterifying an acyl-group to the sn-2 position of the glycerol backbone. PA is then transferred to the inner mitochondrial membrane to continue cardiolipin synthesis. Fourth, magnesium-dependent phosphatidate cytidylyltransferase catalyzes the conversion of PA into CDP-diacylglycerol. Fifth, CDP-diacylglycerol--glycerol-3-phosphate 3-phosphatidyltransferase synthesizes phosphatidylglycerophosphate (PGP). Sixth, phosphatidylglycerophosphatase and protein-tyrosine phosphatase dephosphorylates PGP to form phosphatidylglycerol (PG). Last, cardiolipin synthase catalyzes the synthesis of cardiolipin by transferring a phosphatidyl group from a second CDP-diacylglycerol to PG. It requires a divalent metal cation cofactor.

Reactions:
1. NADH + Dihydroxyacetone phosphate + Hydrogen Ion => NAD + Glycerol 3-phosphate; enzyme: Glycerol-3-phosphate dehydrogenase [NAD(+)], cytoplasmic (GPD1)
2. Palmitoleyl-CoA + Glycerol 3-phosphate => Coenzyme A + LPA(16:1(9Z)/0:0); enzyme: Dihydroxyacetone phosphate acyltransferase (GNPAT)
3. LPA(16:1(9Z)/0:0) + Palmityl-CoA => Coenzyme A + PA(16:1(9Z)/16:0); enzyme: 1-acyl-sn-glycerol-3-phosphate acyltransferase delta (AGPAT4)
4. Transport: PA(16:1(9Z)/16:0) [Mitochondrial Outer Membrane] => PA(16:1(9Z)/16:0) [Mitochondrial Inner Membrane]
5. Cytidine triphosphate + PA(16:1(9Z)/16:0) => CDP-DG(16:1(9Z)/16:0) + Pyrophosphate; enzyme: Phosphatidate cytidylyltransferase 2 (CDS2); EC 2.7.7.41
6. CDP-DG(16:1(9Z)/16:0) + Glycerol 3-phosphate => Cytidine monophosphate + PGP(16:1(9Z)/16:0); enzyme: CDP-diacylglycerol--glycerol-3-phosphate 3-phosphatidyltransferase, mitochondrial (PGS1); EC 2.7.8.5
7. PGP(16:1(9Z)/16:0) + Water => PG(16:1(9Z)/16:0) + Phosphate; enzyme: Protein tyrosine phosphatase, mitochondrial 1 (PTPMT1)
8. CDP-DG(18:1(11Z)/16:1(9Z)) + PG(16:1(9Z)/16:0) => Cytidine monophosphate + CL(16:1(9Z)/16:0/18:1(11Z)/16:1(9Z)); enzyme: CRLS1 protein (CRLS1)

Linked pathways:
Glycolysis via Dihydroxyacetone phosphate

Proteins:
Glycerol-3-phosphate dehydrogenase [NAD(+)], cytoplasmic (GPD1, Q5EA88); Phosphatidate cytidylyltransferase 2 (CDS2, A0JNC1); Dihydroxyacetone phosphate acyltransferase (GNPAT, A4IF87); CDP-diacylglycerol--glycerol-3-phosphate 3-phosphatidyltransferase, mitochondrial (PGS1, Q2KJ28); CRLS1 protein (CRLS1, A5PJS7); Protein tyrosine phosphatase, mitochondrial 1 (PTPMT1, Q2NKZ7); 1-acyl-sn-glycerol-3-phosphate acyltransferase delta (AGPAT4, Q5E9R2)

Metabolites:
CDP-DG(16:1(9Z)/16:0); CDP-DG(18:1(11Z)/16:1(9Z)); CL(16:1(9Z)/16:0/18:1(11Z)/16:1(9Z)); Coenzyme A; Cytidine monophosphate; Cytidine triphosphate; Dihydroxyacetone phosphate; Glycerol 3-phosphate; Hydrogen Ion; LPA(16:1(9Z)/0:0); NAD; NADH; PA(16:1(9Z)/16:0); PG(16:1(9Z)/16:0); PGP(16:1(9Z)/16:0); Palmitoleyl-CoA; Palmityl-CoA; Phosphate; Pyrophosphate; Water